blankName (saracardoso/Metabolic_Models): Sphingolipid metabolism
Organism: Homo sapiens
120 reactions and 134 genes.

reaction | equation | compartment | EC | gene rule | PMID
MAR00738 | H+ + palmitoyl-CoA + serine -> 3-dehydrosphinganine + CO2 + CoA | cytosol | 2.3.1.50 | SPTLC1 and SPTLC2 and SPTLC3 | 17023427, 9363775, 17331073, 11242114, 10722674, 12704216, 1317856
MAR00741 | 3-dehydrosphinganine + H+ + NADPH -> NADP+ + sphinganine | cytosol | 1.1.1.102 | KDSR | 15328338, 1317856
MAR00744 | ATP + sphinganine -> ADP + H+ + sphinganine-1-phosphate | cytosol | 2.7.1.91 | SPHK2 or DBP or SPHK1 | 10947957, 10751414, 10802064, 11410609, 2061324 Closed in the default model.
MAR00746 | H2O + sphinganine-1-phosphate -> Pi + sphinganine | cytosol | 3.1.3.4 | PLPP1 or LPIN2 or LPIN3 or LPIN1 or PLPP2 or PLPP3 | 12411432, 12815058, 7575445 Closed in the default model.
MAR00750 | sphinganine + acyl-CoA pool -> CoA + dihydroceramide pool + H+ | cytosol | 2.3.1.24 | CERS4 or CERS5 or CERS2 or CERS3 or CERS6 or CERS1 | 16793762, 16100120, 18165233, 1317856, 9655376
MAR00753 | dihydroceramide pool + H2O <-> sphinganine + fatty acid pool | cytosol | 3.5.1.23 | ACER3 or ASAH1 or ACER1 or ACER2 or ASAH2 | 12133002, 4475632, 5810070
MAR00754 | dihydroceramide pool + H+ + NADPH + O2 -> ceramide pool + 2 H2O + NADP+ | cytosol | 1.14.-.- | DEGS1 or DEGS2 | 11937514, 9188692, 16137923, 9312549, 9677340, 8449895, 10880336, 10722759, 11937514, 8449895, 11937514, 10722759, 11937514, 8449895, 10880336, 10722759, 10880336
MAR00736 | ceramide pool + PC-LD pool -> 1,2-diacylglycerol-LD-PC pool + SM pool | cytosol | 2.7.8.27 | SGMS2 or SGMS1 | 17449912, 14685263, 19233134, 4339164, 4817756, 17982138
MAR00795 | H2O + SM pool -> ceramide pool + H+ + phosphocholine | cytosol | 3.1.4.12 | SMPD3 or SMPD2 or SMPD4 or SMPD1 or ENPP7 | 10823942, 12885774, 37279 Closed in the default model.
MAR00758 | ceramide pool + CoA + H+ -> sphingosine + acyl-CoA pool | cytosol | 2.3.1.24 | CERS4 or CERS5 or CERS2 or CERS3 or CERS6 or CERS1 | 17713573, 1317856, 9655376
MAR00773 | ATP + sphingosine -> ADP + H+ + sphingosine-1-phosphate | cytosol | 2.7.1.91 | SPHK2 or DBP or SPHK1 | 10947957, 10751414, 10802064, 11410609, 2061324
MAR00775 | H2O + sphingosine-1-phosphate -> Pi + sphingosine | cytosol | 3.1.3.4 | PLPP1 or LPIN2 or LPIN3 or LPIN1 or PLPP2 or PLPP3 | 9705349 Closed in the default model.
MAR00779 | sphingosine-1-phosphate -> ethanolamine-phosphate + hexadecenal | cytosol | 4.1.2.27 | SGPL1 | 18558101, 11018465, 2061324, 5432798
MAR00748 | ethanolamine-phosphate + hexadecanal -> sphinganine-1-phosphate | cytosol | 4.1.2.27 | SGPL1 | 8558101, 11018465, 2061324, 5432798
MAR00781 | H+ + hexadecenal + NADPH -> hexadecanal + NADP+ | cytosol | 1.3.1.27 | - | -
MAR00760 | ATP + ceramide pool -> ADP + ceramide-1P pool + H+ | cytosol | 2.7.1.138 | CERK | 11956206
MAR00767 | ceramide-1P pool + H2O -> ceramide pool + Pi | cytosol | 3.1.3.4 | PLPP1 or LPIN2 or PLPPR2 or PLPPR4 or PLPPR3 or LPIN3 or LPIN1 or PLPP2 or PLPP5 or PLPP3 or PLPP4 | 8403799
MAR00761 | ceramide pool + UDP-glucose -> glucosylceramide pool + H+ + UDP | cytosol | 2.4.1.80 | UGCG | 10856719 Closed in the default model.
MAR00762 | glucosylceramide pool + H2O -> ceramide pool + glucose | cytosol | 3.2.1.45 | GBA2 or GBA1 or GBA3 | 12133002, 4475632, 5810070
Ceramide Diffusion | ceramide pool [extracellular] <-> ceramide pool [cytosol] | several | - | - | -
MAR08245 | H2O + SM pool -> sphingosylphosphorylcholine + fatty acid pool | cytosol | - | - | - Closed in the default model.
MAR08246 | H2O + sphingosylphosphorylcholine -> H+ + phosphocholine + sphingosine | cytosol | 3.1.4.12 | SMPD3 or SMPD2 or SMPD4 or SMPD1 or ENPP7 | - Closed in the default model.
MAR08219 | dihydroceramide pool + NADP+ -> ceramide pool + H+ + NADPH | cytosol | - | DEGS1 or DEGS2 | - Closed in the default model.
MAR08220 | dihydroceramide pool + FAD -> ceramide pool + FADH2 | cytosol | - | DEGS1 or DEGS2 | - Closed in the default model.
RE2675C | dihydroceramide pool + H+ + NADH + O2 -> ceramide pool + 2 H2O + NAD+ | cytosol | - | - | 10722759, 10880336, 11937514, 8449895 Closed in the default model.
MAR00763 | CDP-choline + ceramide pool -> CMP + H+ + SM pool | endoplasmic reticulum | 2.7.8.3 | - | 10856719, 13610834 Closed in the default model.
MAR00783 | H2O + sphingosine-1-phosphate -> Pi + sphingosine | extracellular | 3.1.3.4 | PLPP1 or PLPP2 or PLPP3 | 9705349 Closed in the default model.
MAR08147 | glucosylceramide pool + UDP-galactose -> H+ + LacCer pool + UDP | Golgi apparatus | 2.4.1.- | B3GNT3 | - Closed in the default model.
MAR08148 | LacCer pool + UDP-galactose -> globotriaosylceramide + H+ + UDP | Golgi apparatus | 2.4.1.228 | A4GALT | -
MAR08149 | globotriaosylceramide + UDP-N-acetyl-D-galactosamine -> globoside + H+ + UDP | Golgi apparatus | 2.4.1.79 | B3GALNT1 | -
MAR08150 | globoside + UDP-galactose -> galactosylgloboside + H+ + UDP | Golgi apparatus | 2.4.1.- | B3GALT5 | -
MAR08151 | galactosylgloboside + UDP-N-acetylglucosamine -> glcnac-gal-globoside + H+ + UDP | Golgi apparatus | 2.4.1.- | B3GNT3 | - Closed in the default model.
MAR08152 | glcnac-gal-globoside + UDP-galactose -> gal-glcnac-gal-globoside + H+ + UDP | Golgi apparatus | 2.4.1.- | B3GNT3 | - Closed in the default model.
MAR08155 | CMP-N-acetylneuraminate + galactosylgloboside -> CMP + H+ + sialyl-galactosylgloboside | Golgi apparatus | 2.4.99.4 | ST3GAL1 or ST3GAL4 or ST3GAL2 | -
MAR08156 | CMP-N-acetylneuraminate + sialyl-galactosylgloboside -> CMP + H+ + sialyl(1,3)-sialyl(2,6)-galactosylgloboside | Golgi apparatus | 2.4.99.- | ST6GALNAC2 | - Closed in the default model.
MAR08159 | CMP-N-acetylneuraminate + sialyl-galactosylgloboside -> CMP + H+ + sialyl(2,3)-sialyl(2,6)-galactosylgloboside | Golgi apparatus | 2.4.99.- | ST6GALNAC2 | - Closed in the default model.
MAR08162 | CMP-N-acetylneuraminate + sialyl-galactosylgloboside -> CMP + disialylgalactosylgloboside + H+ | Golgi apparatus | 2.4.99.8 | ST8SIA1 | -
MAR08221 | galactosylgloboside + GDP-L-fucose -> fucosyl-galactosylgloboside + GDP + H+ | Golgi apparatus | 2.4.1.69 | FUT1 or FUT2 | - Closed in the default model.
MAR08194 | globoside + N-acetylgalactosamine -> beta-GalNAc-globoside + H2O | Golgi apparatus | 2.4.1.- | B3GNT3 | - Closed in the default model.
MAR08198 | globoside + UDP-N-acetyl-D-galactosamine -> alpha-GalNAc-globoside + H+ + UDP | Golgi apparatus | 2.4.1.88 | GBGT1 | -
MAR08249 | globotriaosylceramide + UDP-galactose -> galthcrm heparan sulfate + H+ + UDP | Golgi apparatus | 2.4.1.- | B3GNT3 | - Closed in the default model.
MAR08250 | galthcrm heparan sulfate + UDP-galactose -> galgalthcrm heparan sulfate + H+ + UDP | Golgi apparatus | 2.4.1.- | B3GNT3 | - Closed in the default model.
MAR08251 | galgalthcrm heparan sulfate + UDP-galactose -> galgalgalthcrm heparan sulfate + H+ + UDP | Golgi apparatus | 2.4.1.- | B3GNT3 | - Closed in the default model.
MAR08165 | LacCer pool + UDP-N-acetyl-D-galactosamine -> GA2 + H+ + UDP | Golgi apparatus | 2.4.1.92 | B4GALNT1 | - Closed in the default model.
MAR08166 | GA2 + UDP-galactose -> GA1 + H+ + UDP | Golgi apparatus | 2.4.1.62 | B3GALT4 | -
MAR08167 | CMP-N-acetylneuraminate + GA1 -> CMP + GM1b + H+ | Golgi apparatus | 2.4.99.4 | ST3GAL1 or ST3GAL4 or ST3GAL2 | -
MAR08168 | CMP-N-acetylneuraminate + GM1b -> CMP + GD1alpha + H+ | Golgi apparatus | 2.4.99.-, 2.4.99.7 | ST6GALNAC5 or ST6GALNAC4 or ST6GALNAC6 or ST6GALNAC3 | - Closed in the default model.
MAR08169 | CMP-N-acetylneuraminate + GD1alpha -> CMP + GT1aalpha + H+ | Golgi apparatus | 2.4.99.- | ST6GALNAC2 | - Closed in the default model.
MAR08170 | CMP-N-acetylneuraminate + GT1aalpha -> CMP + GQ1balpha + H+ | Golgi apparatus | 2.4.99.- | ST6GALNAC2 | -
MAR08171 | CMP-N-acetylneuraminate + GM1b -> CMP + GD1c + H+ | Golgi apparatus | 2.4.99.- | ST8SIA5 | 9199191
MAR08172 | CMP-N-acetylneuraminate + GA2 -> CMP + GM2alpha + H+ | Golgi apparatus | 2.4.99.- | ST6GALNAC2 | - Closed in the default model.
MAR08173 | GM2alpha + UDP-galactose -> GM1alpha + H+ + UDP | Golgi apparatus | 2.4.1.- | B3GNT3 | - Closed in the default model.
MAR08174 | CMP-N-acetylneuraminate + GM1alpha -> CMP + GD1beta + H+ | Golgi apparatus | 2.4.99.- | ST6GALNAC2 | - Closed in the default model.
MAR08184 | CMP-N-acetylneuraminate + LacCer pool -> CMP + GM3 + H+ | Golgi apparatus | 2.4.99.9 | ST3GAL5 | -
MAR08179 | CMP-N-acetylneuraminate + GM3 -> CMP + GD3 + H+ | Golgi apparatus | - | ST8SIA1 | -
MAR08180 | CMP-N-acetylneuraminate + GD3 -> CMP + GT3 + H+ | Golgi apparatus | 2.4.99.- | ST8SIA5 | 9199191
MAR08192 | GT3 + UDP-N-acetyl-D-galactosamine -> GT2 + H+ + UDP | Golgi apparatus | 2.4.1.92 | B4GALNT1 | - Closed in the default model.
MAR08187 | GT2 + UDP-galactose -> GT1c + H+ + UDP | Golgi apparatus | 2.4.1.62 | B3GALT4 | - Closed in the default model.
MAR08176 | CMP-N-acetylneuraminate + GT1c -> CMP + GQ1c + H+ | Golgi apparatus | 2.4.99.- | ST6GALNAC2 | - Closed in the default model.
MAR08177 | CMP-N-acetylneuraminate + GQ1c -> CMP + GP1c + H+ | Golgi apparatus | 2.4.99.- | ST8SIA5 | 1606358 Closed in the default model.
MAR08183 | CMP-N-acetylneuraminate + GQ1c -> CMP + GP1calpha + H+ | Golgi apparatus | 2.4.99.- | ST8SIA5 | - Closed in the default model.
MAR08228 | acetyl-CoA + GT3 -> 9-O-acetylated-GT3 + CoA | Golgi apparatus | - | SLC33A1 | -
MAR08191 | GD3 + UDP-N-acetyl-D-galactosamine -> GD2 + H+ + UDP | Golgi apparatus | 2.4.1.92 | B4GALNT1 | -
MAR08186 | GD2 + UDP-galactose -> GD1b + H+ + UDP | Golgi apparatus | 2.4.1.62 | B3GALT4 | -
MAR08189 | CMP-N-acetylneuraminate + GD1b -> CMP + GT1b + H+ | Golgi apparatus | 2.4.99.4 | ST3GAL1 or ST3GAL4 or ST3GAL2 | -
MAR08178 | CMP-N-acetylneuraminate + GT1b -> CMP + GQ1balpha + H+ | Golgi apparatus | 2.4.99.- | ST6GALNAC6 | -
MAR08181 | CMP-N-acetylneuraminate + GT1b -> CMP + GQ1b + H+ | Golgi apparatus | 2.4.99.- | ST8SIA5 | 9199191 Closed in the default model.
MAR08226 | acetyl-CoA + GD3 -> 9-O-acetylated-GD3 + CoA | Golgi apparatus | - | SLC33A1 | -
MAR08190 | GM3 + UDP-N-acetyl-D-galactosamine -> GM2 + H+ + UDP | Golgi apparatus | 2.4.1.92 | B4GALNT1 | - Closed in the default model.
MAR08185 | GM2 + UDP-galactose -> GM1 + H+ + UDP | Golgi apparatus | 2.4.1.62 | B3GALT4 | -
MAR08188 | CMP-N-acetylneuraminate + GM1 -> CMP + GD1a + H+ | Golgi apparatus | 2.4.99.4 | ST3GAL1 or ST3GAL4 or ST3GAL2 | -
MAR08175 | CMP-N-acetylneuraminate + GD1a -> CMP + GT1aalpha + H+ | Golgi apparatus | 2.4.99.- | ST6GALNAC6 | -
MAR08182 | CMP-N-acetylneuraminate + GD1a -> CMP + GT1a + H+ | Golgi apparatus | 2.4.99.- | ST8SIA5 | 9199191 Closed in the default model.
MAR08197 | beta-GalNAc-globoside + H+ + UDP -> globoside + UDP-N-acetyl-D-galactosamine | lysosome | - | - | - Closed in the default model.
MAR08201 | alpha-GalNAc-globoside + H+ + UDP -> globoside + UDP-N-acetyl-D-galactosamine | lysosome | 3.2.1.49 | NAGA | -
MAR00786 | H2O + LacCer pool -> galactose + glucosylceramide pool | lysosome | 3.2.1.23 | LCT and GLB1L and GLB1 and TMPPE | - Closed in the default model.
MAR08206 | D-galactosyl-N-acylsphingosine + PAPS -> H+ + PAP + sulfatide galactocerebroside | Golgi apparatus | 2.8.2.11 | GAL3ST1 | - Closed in the default model.
MAR08209 | H2O + sulfatide galactocerebroside -> D-galactosyl-N-acylsphingosine + H+ + sulfate | lysosome | - | ARSA | - Closed in the default model.
MAR08210 | D-galactosyl-N-acylsphingosine + H2O -> ceramide pool + galactose | lysosome | 3.2.1.46 | GALC | -
MAR08211 | ceramide pool + H2O -> sphingosine + fatty acid pool | lysosome | - | ASAH1 | -
MAR08212 | digalactosylceramide + PAPS -> digalactosylceramidesulfate + H+ + PAP | Golgi apparatus | 2.8.2.11 | GAL3ST1 | - Closed in the default model.
MAR08217 | digalactosylceramide + H2O -> D-galactosyl-N-acylsphingosine + galactose | lysosome | 3.2.1.22 | GLA | -
MAR08224 | acetyl-CoA + GD3 -> 9-O-acetylated-GD3 + CoA | cytosol | - | SLC33A1 | -
MAR08227 | acetyl-CoA + GT3 -> 9-O-acetylated-GT3 + CoA | cytosol | - | SLC33A1 | -
MAR08233 | H2O + sphinganine-1-phosphate -> Pi + sphinganine | endoplasmic reticulum | 3.1.3.- | SGPP1 | -
MAR08235 | H2O + sphingosine-1-phosphate -> Pi + sphingosine | endoplasmic reticulum | 3.1.3.- | SGPP1 | -
MAR08238 | H2O + sphingosine-1-phosphate -> ethanolamine-phosphate + H+ + palmitate | endoplasmic reticulum | 4.1.2.27 | SGPL1 | -
MAR08248 | ceramide pool + UDP-glucose -> glucosylceramide pool + H+ + UDP | endoplasmic reticulum | 2.4.1.80 | UGCG | - Closed in the default model.
MAR00765 | glucosylceramide pool + UDP-galactose -> H+ + LacCer pool + UDP | endoplasmic reticulum | 2.4.1.- | GLT8D1 or B4GALT7 or PIGV or PIGB or POMGNT1 or B4GALT1 or UGGT2 or GALNTL5 or GALNT7 or B4GALT2 or A4GNT or B4GALT6 or PIGZ or GLT8D2 or B4GALT4 or GCNT7 or STT3A or UGGT1 or B4GALNT3 or PIGM or OGT or GBGT1 or B3GNT7 or B4GALT5 or B4GALT3 or B3GALT2 or B3GALNT2 or POGLUT1 or STT3B or B4GALNT2 or MGAT5B or B3GNT2 or B3GALT1 or FUT9 or POFUT3 or QTGAL or B3GNT4 or B3GNT5 or B3GNT8 or B3GNT3 or FUT7 or B4GALNT4 or B3GALT5 or B3GLCT or ALG1L1P or FUT4 or POFUT4 or B3GNT6 or GLT6D1 or MGAT4D or B3GNT9 or ALG1L2 | 10856719
Beta-1, 4 N-Acetylgalactosaminyltransferase | UDP-N-acetyl-D-galactosamine + Galactosyl Glucosyl Ceramide -> GA2 + H+ + UDP | Golgi apparatus | 2.4.1.92 | B4GALNT1 | 1601877, 8702839
Beta-Galactosidase, Lysosomal | H2O + Ganglioside Gm1 -> galactose + GM2 | lysosome | - | CTSA or GALNS or GLB1 or GM2A or PSAP or NEU1 | -
Hexosaminidase A, Lysosomal | GM2 + H2O -> GM3 + N-acetylgalactosamine | lysosome | - | HEXB and GM2A and HEXA | -
Sialidase, Lysosomal (Neu1) | GM3 + H2O -> N-acetylneuraminate + Galactosyl Glucosyl Ceramide | lysosome | - | CTSA and GALNS and GLB1 and NEU1 | -
Beta-Galactosidase, Lysosomal | H2O + GA1 -> galactose + GA2 | lysosome | - | CTSA or GALNS or GLB1 or GM2A or PSAP or NEU1 | -
Hexosaminidase A;Lysosomal Or Hexosaminidase B;Lysosomal | H2O + GA2 -> N-acetylgalactosamine + Galactosyl Glucosyl Ceramide | lysosome | - | (HEXB and GM2A and HEXA) or (HEXB and GM2A) | -
Beta-Galactosidase, Lysosomal | H2O + GD1b -> galactose + GD2 | lysosome | - | GLB1 | -
Hexosaminidase A, Lysosomal | H2O + GD2 -> N-acetylgalactosamine + GD3 | lysosome | - | HEXB and HEXA | -
Alpha-Galactosidase, Lysosomal | globotriaosylceramide + H2O -> galactose + Galactosyl Glucosyl Ceramide | lysosome | - | GLA and PSAP | -
Sialidase, Cytosol (Neu2) | GD1a + H2O -> N-acetylneuraminate + Ganglioside Gm1 | cytosol | - | NEU2 | - Closed in the default model.
Sialidase, Cytosol (Neu2) | H2O + Ganglioside Gm1 -> GA1 + N-acetylneuraminate | cytosol | - | NEU2 | - Closed in the default model.
Sialidase, Cytosol (Neu2) | GD1b + H2O -> N-acetylneuraminate + Ganglioside Gm1 | cytosol | - | NEU2 | - Closed in the default model.
Sialidase, Plasma Membrane (Neu3) | GD1c + H2O -> N-acetylneuraminate + GM1b | extracellular | - | - | - Closed in the default model.
Sialidase, Plasma Membrane (Neu3) | H2O + GM1b -> N-acetylneuraminate + GA1 | extracellular | - | NEU3 | - Closed in the default model.
Sialidase, Plasma Membrane (Neu3) | H2O + GD1a -> N-acetylneuraminate + Ganglioside Gm1 | extracellular | - | NEU3 | - Closed in the default model.
Sialidase, Plasma Membrane (Neu3) | GQ1b + H2O -> N-acetylneuraminate + GT1b | extracellular | - | NEU3 | - Closed in the default model.
Sialidase, Plasma Membrane (Neu3) | H2O + GT1b -> N-acetylneuraminate + GD1b | extracellular | - | NEU3 | - Closed in the default model.
Sialidase, Plasma Membrane (Neu3) | H2O + GD1b -> N-acetylneuraminate + Ganglioside Gm1 | extracellular | - | NEU3 | - Closed in the default model.
Sialidase, Plasma Membrane (Neu3) | H2O + GD2 -> GM2 + N-acetylneuraminate | extracellular | - | NEU3 | - Closed in the default model.
Hexosaminidase A, Plasma Membrane | H2O + GM2 -> N-acetylgalactosamine + GM3 | extracellular | - | HEXB and GM2A and HEXA | -
Sialidase, Plasma Membrane (Neu3) | H2O + GM3 -> N-acetylneuraminate + Galactosyl Glucosyl Ceramide | extracellular | - | NEU3 | - Closed in the default model.
Beta-Galactosidase, Plasma Membrane | H2O + Galactosyl Glucosyl Ceramide -> galactose + glucosylceramide pool | extracellular | - | GLB1 | -
MAR00766 | galactose + glucosylceramide pool -> H2O + LacCer pool | extracellular | 3.2.1.23 | LCT or GLB1L or GLB1 | 12133002, 4475632, 5810070 Closed in the default model.
Beta-Glucosidase, Plasma Membrane (Gba2) | glucosylceramide pool + H2O -> glucose + ceramide pool | extracellular | - | GBA2 | -
Sphingomyelin Synthase 2 | PC-LD pool + ceramide pool -> SM pool + 1,2-diacylglycerol-LD-PC pool | extracellular | - | SGMS2 | - Closed in the default model.
Alpha-N-Acetylneuraminate Alpha-2, 8-Sialyltransferase | GM3 + CMP-N-acetylneuraminate -> CMP + H+ + GD3 | extracellular | - | ST8SIA4 | -
Sialidase, Plasma Membrane (Neu3) | H2O + GD3 -> N-acetylneuraminate + GM3 | extracellular | - | NEU3 | - Closed in the default model.
MAR00735 | ceramide pool + PC-LD pool -> SM pool + 1,2-diacylglycerol-LD-PC pool | Golgi apparatus | 2.7.8.27 | SGMS2 or SGMS1 | 17449912, 14976195, 14685263, 4339164, 4817756
MAR08242 | H2O + SM pool -> ceramide pool + H+ + phosphocholine | Golgi apparatus | 3.1.4.12 | SMPD3 | - Closed in the default model.
Sphingomyelin Synthase | ceramide pool + PC-LD pool -> SM pool + 1,2-diacylglycerol-LD-PC pool | nucleus | - | - | - Closed in the default model.
Neutral Sphingomyelinase | H2O + SM pool -> H+ + ceramide pool + phosphocholine | nucleus | - | SMPD3 | - Closed in the default model.